Butanoate metabolism in Thermotoga maritima MSB8
Subsystem of Thermotoga_maritima_MSB8_GCF_000008545.1 (wupeng1998/PEAR), a genome-scale metabolic model of Thermotoga maritima MSB8. It holds 5 reactions and 6 genes.
The model file names no subsystems; reactions are grouped by the subsystem or pathway that their identifiers have in BiGG, VMH, KEGG or MetaCyc, so a group may be only a fragment of its pathway.

1. Butyrate kinase, EC 2.7.2.7
   ATP + Butyrate (n-C4:0) ⇌ ADP + Butanoyl phosphate  (cytosol)
   Genes: WP_004082291.1

2. Phosphate butyryltransferase, EC 2.3.1.19
   Butanoyl-CoA + Phosphate ⇌ Butanoyl phosphate + CoA  (cytosol)
   Genes: WP_004080280.1 or WP_004082289.1

3. Acetoin dehydrogenase, EC 1.1.1.303
   R Acetoin + NAD+ → Diacetyl + H+ + NADH  (cytosol)
   Genes: WP_004082240.1 or WP_004083016.1

4. X
   Diacetyl + NADH → S-acetoin + NAD+  (cytosol)
   Genes: WP_004082240.1

5. HCO3 equilibration reaction, EC 4.2.1.1
   CO2 + H2O ⇌ H+ + Bicarbonate  (cytosol)
   Genes: Unknow

Genes: WP_004082291.1, WP_004082240.1, WP_004083016.1, WP_004080280.1, WP_004082289.1, Unknow